Alternate Carbon and Nitrogen source, Dipeptide Metabolism in an organism or community that the file does not name
Subsystem of modelGb1_bin20 (Angione-Lab/XTREAM-WP2-metabolic-modelling), a genome-scale metabolic model of an organism or community that the file does not name. It holds 5 reactions and 1 gene.
The model file names no subsystems; reactions are grouped by the subsystem or pathway that their identifiers have in BiGG, VMH, KEGG or MetaCyc, so a group may be only a fragment of its pathway.

1. Aminopeptidase  Ala Thr (AMPTASEAT)
   L alaninylthreonine + H2O → L-Alanine + L-Threonine  (cytosol)
   Genes: NODE_65532_length_2084_cov_26_361262

2. Aminopeptidase  His His (AMPTASEHH)
   H2O + L histidinylhistidine → 2 L-Histidine  (cytosol)
   Genes: NODE_65532_length_2084_cov_26_361262

3. Hydrolysis of glycylycine for uptake (GLYGLYCNc)
   Glycylglycine + H2O → 2 Glycine  (cytosol)
   Genes: NODE_65532_length_2084_cov_26_361262
   MetaNetX MNXR100345

4. Hydrolysis of glycylphenylalanine (GLYPHEHYc), EC 3.4.11.2
   Glycylphenylalanine + H2O → Glycine + L-Phenylalanine  (cytosol)
   Genes: NODE_65532_length_2084_cov_26_361262
   MetaNetX MNXR143145

5. Hydrolysis of Leucylleucine in the small intestine for cellular uptake (LEULEULAPc), EC 3.4.13
   H2O + Leucylleucine ⇌ 2 L-Leucine  (cytosol)
   Genes: NODE_65532_length_2084_cov_26_361262
   MetaNetX MNXR101050